archaetidylserine and archaetidylethanolamine biosynthesis in [Clostridium] saccharolyticum WM1
Subsystem of . (ModelSEED/MicrobiomeNotebooks), a genome-scale metabolic model of [Clostridium] saccharolyticum WM1. It holds 4 reactions.
The model file names no subsystems; reactions are grouped by the subsystem or pathway that their identifiers have in BiGG, VMH, KEGG or MetaCyc, so a group may be only a fragment of its pathway.

reaction | equation | compartment | EC | gene rule | PMID
rxn44084_c0 | (2S)-2,3-bis{[(3R,7R,11R)-3,7,11,15-tetramethylhexadecyl]oxy}propyl phosphate + CTP => 5'-O-[({[(2S)-2,3-bis{[(3R,7R,11R)-3,7,11,15-tetramethylhexadecyl]oxy}propoxy]phosphinato}oxy)phosphinato]cytidine + PPi | cytosol | 2.7.7.67 | - | -
rxn41413_c0 | L-Serine + 5'-O-[({[(2S)-2,3-bis{[(3R,7R,11R)-3,7,11,15-tetramethylhexadecyl]oxy}propoxy]phosphinato}oxy)phosphinato]cytidine => CMP + H+ + (2S,8S,13R,17R,21R)-2-azaniumyl-13,17,21,25-tetramethyl-5-oxido-8-{[(3R,7R,11R)-3,7,11,15-tetramethylhexadecyl]oxy}-4,6,10-trioxa-5-phosphahexacosan-1-oate 5-oxide | cytosol | 2.7.8.38 | - | -
rxn45998_c0 | H+ + (2S,8S,13R,17R,21R)-2-azaniumyl-13,17,21,25-tetramethyl-5-oxido-8-{[(3R,7R,11R)-3,7,11,15-tetramethylhexadecyl]oxy}-4,6,10-trioxa-5-phosphahexacosan-1-oate 5-oxide => CO2 + 2,3-O-phytanyl-sn-glycero-1-phosphoethanolamine | cytosol | - | - | -
rxn21234_c0: archaetidylserine decarboxylase | H+ + (2S,8S,12E,16E,20E)-2-azaniumyl-13,17,21,25-tetramethyl-5-oxido-8-{[(2E,6E,10E)-3,7,11,15-tetramethylhexadeca-2,6,10,14-tetraen-1-yl]oxy}-4,6,10-trioxa-5-phosphahexacosa-12,16,20,24-tetraen-1-oate 5-oxide => CO2 + 2,3-bis-O-geranylgeranyl-sn-glycero-1-phosphoethanolamine | cytosol | - | - | -